One subsystem of KBase model GCF_000008185.1, a genome-scale metabolic model of Treponema denticola ATCC 35405: 5 reactions and 5 genes.
The model file names no subsystems; reactions are grouped by the subsystem or pathway that their identifiers have in BiGG, VMH, KEGG or MetaCyc, so a group may be only a fragment of its pathway.

- L-Histidine <=> NH3 + Urocanate in the cytosol. L-histidine ammonia-lyase (urocanate-forming) (EC 4.3.1.3), encoded by hutH [TDE0588].
- H+ + 4-Imidazolone-5-propanoate <=> H2O + Urocanate in the cytosol. 4,5-Dihydro-4-oxo-5-imidazolepropanoate hydro-lyase (EC 4.2.1.49), encoded by TDE_RS12280 [TDE2606].
- H2O + H+ + 4-Imidazolone-5-propanoate <=> N-Formimino-L-glutamate in the cytosol. 4-imidazolone-5-propanoate amidohydrolase (EC 3.5.2.7), encoded by hutI [TDE0047].
- L-Glutamate + 5-Formiminotetrahydrofolate <=> Tetrahydrofolate + N-Formimino-L-glutamate in the cytosol. 5-Formiminotetrahydrofolate:L-glutamate N-formiminotransferase (EC 2.1.2.5), encoded by ftcD [TDE0296].
- H2O + NAD + Imidazole acetaldehyde => NADH + 2 H+ + 4-Imidazoleacetate in the cytosol. Imidazole acetaldehyde:NAD+ oxidoreductase (EC 1.2.1.3), encoded by TDE_RS11845 [TDE2512].

Genes: hutH, hutI, TDE_RS11845, TDE_RS12280, ftcD

Subsystem: Histidine metabolism